Anaplerotic Reactions in an organism or community that the file does not name
Subsystem of SRR9275390.asm1 (Gibbons-Lab/2021_microbiome_course_data), a genome-scale metabolic model of an organism or community that the file does not name. It holds 4 reactions and 5 genes.
The model file names no subsystems; reactions are grouped by the subsystem or pathway that their identifiers have in BiGG, VMH, KEGG or MetaCyc, so a group may be only a fragment of its pathway.

1. Malic enzyme (NADP) (ME2), EC 1.1.1.40
   L-Malate + NADP+ => CO2 + NADPH + Pyruvate  (cytosol)
   Genes: k141_19_7

2. Inorganic diphosphatase (PPA), EC 3.6.1.1
   H2O + Diphosphate => H+ + 2 Phosphate  (cytosol)
   Genes: k141_16_20 or k141_17_72 or k141_39_197

3. Inorganic triphosphatase (PPA2), EC 3.6.1.25
   H2O + Inorganic triphosphate => H+ + Phosphate + Diphosphate  (cytosol)
   Genes: k141_16_20 or k141_39_197

4. Phosphoenolpyruvate carboxylase (PPC), EC 4.1.1.31
   CO2 + H2O + Phosphoenolpyruvate => H+ + Oxaloacetate + Phosphate  (cytosol)
   Genes: k141_33_54